One subsystem of 53346.53 (emmamglass/PATHGENN), a genome-scale metabolic model of Enterococcus mundtii: 15 reactions and 17 genes.
The model file names no subsystems; reactions are grouped by the subsystem or pathway that their identifiers have in BiGG, VMH, KEGG or MetaCyc, so a group may be only a fragment of its pathway.
Gene identifiers with a prefix, such as aaxa:NCTC10138_00181, appear to be sequence matches in KEGG and can belong to other species.

1. chitobiose N-acetylglucosaminohydrolase, EC 3.2.1.52
   Chitobiose + H2O ⇌ 2 N-Acetyl-beta-D-glucosamine  (cytosol)
   Genes: aaxa:NCTC10138_00181 or abra:BN85314460 or rbar:AWN76_000305 or emu:EMQU_1814

2. Protein-N(pai)-phosphohistidine:sugar N(pai)-phosphotransferase, EC 2.7.1.69
   N-Acetyl-beta-D-glucosamine + Protein N-pros-phosphohistidine ⇌ N-Acetyl-D-glucosamine 6-phosphate + Protein histidine  (cytosol)
   Genes: emu:EMQU_0377

3. N-Acetyl-D-glucosamine-6-phosphate amidohydrolase, EC 3.5.1.25
   N-Acetyl-D-glucosamine 6-phosphate + H2O ⇌ D-Glucosamine phosphate + Acetate  (cytosol)
   Genes: emu:EMQU_1146

4. Phosphoglucosamine Mutase, EC 5.4.2.10
   D-Glucosamine phosphate ⇌ D-Glucosamine1-phosphate  (cytosol)
   Genes: emu:EMQU_1626

5. Glucosamine-1-Phosphate N-Acetyltransferase, EC 2.3.1.157
   Acetyl-CoA + D-Glucosamine1-phosphate → CoA + H+ + N-Acetyl-D-glucosamine1-phosphate  (cytosol)
   Genes: emu:EMQU_2739

6. Udp-N-Acetylglucosamine Diphosphorylase, EC 2.7.7.23
   N-Acetyl-D-glucosamine1-phosphate + UTP ⇌ PPi + UDP-N-acetylglucosamine  (cytosol)
   Genes: emu:EMQU_2739

7. Phosphoenolpyruvate:Udp-N-Acetyl-D-Glucosamine 1-Carboxyvinyl-Transferase, EC 2.5.1.7
   UDP-N-acetylglucosamine + Phosphoenolpyruvate → UDP-N-acetylglucosamine enolpyruvate + Phosphate  (cytosol)
   Genes: emu:EMQU_1984 or emu:EMQU_0716

8. UDP-N-acetylmuramate:NADP+ oxidoreductase, EC 1.1.1.158, 1.3.1.98
   NADP + UDP-MurNAc ⇌ NADPH + H+ + UDP-N-acetylglucosamine enolpyruvate  (cytosol)
   Genes: emu:EMQU_2113

9. UDP-N-acetylmuramate:NADP+ oxidoreductase, EC 1.1.1.158, 1.3.1.98
   UDP-MurNAc + NAD ⇌ NADH + H+ + UDP-N-acetylglucosamine enolpyruvate  (cytosol)
   Genes: emu:EMQU_2113

10. Udp-N-Acetylglucosamine Hydro-Lyase (Inverting; Udp-2-Acetamido-2,6-Dideoxy-Beta-L-Arabino-Hexos-4-Ulose-Forming), EC 4.2.1.115
   UDP-N-acetylglucosamine → UDP-2-acetamido-2,6-dideoxy-beta-L-arabino-4-hexulose + H2O  (cytosol)
   Genes: samy:DB32_004138

11. UDP-N-acetyl-D-glucosamine 2-epimerase, EC 5.1.3.14
   UDP-N-acetylglucosamine ⇌ UDP-N-acetyl-D-mannosamine  (cytosol)

12. D-Glucosamine-6-Phosphate Aminohydrolase (Ketol Isomerizing), EC 3.5.99.6
   H2O + D-Glucosamine phosphate ⇌ NH3 + 6-O-phosphonato-beta-D-fructofuranose  (cytosol)
   Genes: emu:EMQU_2472 or bag:Bcoa_0838

13. N-Acetyl-D-glucosamine 6-phosphate 2-epimerase, EC 5.1.3.9
   N-Acetyl-D-glucosamine 6-phosphate ⇌ N-Acetylmannosamine 6-phosphate  (cytosol)
   Genes: emu:EMQU_2191

14. N-Acetylmuramate 6-Phosphate Hydro-Lyase (N-Acetyl-D-Glucosamine 6-Phosphate Forming), EC 4.2.1.126
   2-acetamido-3-O-[(1R)-1-carboxylatoethyl]-2-deoxy-6-O-phosphonato-beta-D-glucopyranose + H2O ⇌ D-Lactate + N-Acetyl-D-glucosamine 6-phosphate  (cytosol)
   Genes: emu:EMQU_2137

15. rxn07474, EC 2.6.1.87, 2.6.1.92
   UDP-L-Ara4O + L-Glutamate ⇌ UDP-L-Ara4N + 2-Oxoglutarate  (cytosol)
   Genes: dor:Desor_5325

Genes: emu:EMQU_1146, aaxa:NCTC10138_00181, abra:BN85314460, rbar:AWN76_000305, emu:EMQU_1814, emu:EMQU_1984, emu:EMQU_0716, emu:EMQU_1626, emu:EMQU_2472, bag:Bcoa_0838, emu:EMQU_0377, dor:Desor_5325, samy:DB32_004138, emu:EMQU_2113, emu:EMQU_2191, emu:EMQU_2137, emu:EMQU_2739

Subsystem: Amino sugar and nucleotide sugar metabolism